One subsystem of AGORA2 Streptococcus agalactiae GB00933, a genome-scale metabolic model of Streptococcus agalactiae GB00933, version 2.01: 70 reactions and 49 genes.

1. 2,3-Cyclic UMP 3-nucleotidohydrolase, EC 3.1.4.16
   2,3-cyclic UMP(1-) + Water => 3-UMP(2-) + proton  (cytosol)
   Genes: WP_000033934.1 or SAG0364_RS112845

2. 2,3-Cyclic CMP 3-nucleotidohydrolase, EC 3.1.4.16
   2,3-Cyclic CMP + Water => 3-cmp + proton  (cytosol)
   Genes: SAG0364_RS112845 or WP_000033934.1

3. 2,3-Cyclic AMP 3-nucleotidohydrolase, EC 3.1.4.16
   2,3-Cyclic AMP + Water => 3-AMP(2-) + proton  (cytosol)
   Genes: WP_000033934.1 or SAG0364_RS112845

4. 2,3-Cyclic GMP 3-nucleotidohydrolase, EC 3.1.4.16
   2,3-Cyclic GMP + Water => 3-GMP + proton  (cytosol)
   Genes: SAG0364_RS112845 or WP_000033934.1

5. Adenylate Kinase, EC 2.7.4.3
   AMP + ATP <=> 2 ADP  (cytosol)
   Genes: 1154955.3.1044_17.peg

6. Adentylate Kinase (GTP), EC 2.7.4.10, 2.7.4.4
   AMP + GTP <=> ADP + GDP  (cytosol)
   Genes: 1154955.3.1044_17.peg

7. Adenylate Cyclase, EC 4.6.1.1
   ATP => 3,5-cyclic AMP(1-) + Diphosphate  (cytosol)
   Genes: (SAG0364_RS116770 or WP_000149079.1) or (WP_000149079.1 or SAG0364_RS116770)

8. ADPribose Diphosphatase, EC 3.6.1.13
   ADPribose + Water => AMP + 2 proton + alpha-D-Ribose 5-phosphate  (cytosol)
   Genes: SAG0364_RS118495 or QOR44_RS07540

9. 3, 5-Bisphosphate Nucleotidase, EC 3.1.3.7, 3.1.3.97
   Water + adenosine 3,5-bismonophosphate(4-) => AMP + hydrogenphosphate  (cytosol)

10. ATPcytidine 5-Phosphotransferase, EC 2.7.1.213, 2.7.1.48
   ATP + Cytidine => ADP + CMP + proton  (cytosol)
   Genes: SAG0364_RS113810 or WP_001227819.1

11. cytidine kinase (GTP), EC 2.7.1.213, 2.7.1.48
   Cytidine + GTP => CMP + GDP + proton  (cytosol)
   Genes: SAG0364_RS113810 or WP_001227819.1

12. Cytidylate Kinase (CMP), EC 2.7.4.14, 2.7.4.25
   ATP + CMP <=> ADP + CDP  (cytosol)
   Genes: SAG0364_RS114365 or cmk

13. adenylate kinase (CTP)
   AMP + CTP <=> ADP + CDP  (cytosol)
   Genes: 1154955.3.1044_17.peg

14. Nucleoside-Diphosphate Kinase (ATP:CDP), EC 2.7.4.6
   ATP + CDP <=> ADP + CTP  (cytosol)
   Genes: SAG0364_RS116055 or WP_000438312.1

15. ribonucleoside-triphosphate reductase (CTP), EC 1.17.4.2
   CTP + Reduced thioredoxin => dCTP + Water + Oxidized thioredoxin  (cytosol)
   Genes: SAG0364_RS118635

16. adenylate kinase (dCTP)
   AMP + dCTP <=> ADP + dCDP  (cytosol)
   Genes: 1154955.3.1044_17.peg

17. Cytidylate Kinase (dCMP), EC 2.7.4.13, 2.7.4.14, 2.7.4.25
   ATP + dCMP <=> ADP + dCDP  (cytosol)
   Genes: SAG0364_RS114365 or cmk

18. Nucleoside-Diphosphate Kinase (ATP:dCDP), EC 2.7.4.6
   ATP + dCDP <=> ADP + dCTP  (cytosol)
   Genes: SAG0364_RS116055 or WP_000438312.1

19. Ribonucleoside-Diphosphate Reductase (CDP), EC 1.17.4.1
   CDP + Reduced thioredoxin => dCDP + Water + Oxidized thioredoxin  (cytosol)
   Genes: (SAG0364_RS113845 or SAG0364_RS120090) and (SAG0364_RS120085 or SAG0364_RS112840) and (SAG0364_RS113850 or SAG0364_RS120080)

20. Deoxyuridine Kinase (ATP:Deoxyuridine), EC 2.7.1.145, 2.7.1.21
   ATP + Deoxyuridine => ADP + dUMP + proton  (cytosol)
   Genes: QOR44_RS05390 or SAG0364_RS116690

21. Thymidylate Synthase, EC 2.1.1.45
   dUMP + 5,10-Methylenetetrahydrofolate => 7,8-Dihydrofolate + dTMP  (cytosol)
   Genes: 1154955.3.1121_20.peg

22. DTMP Kinase, EC 2.7.4.12, 2.7.4.13, 2.7.4.9
   ATP + dTMP => ADP + dTDP  (cytosol)
   Genes: WP_000715592.1 or SAG0364_RS118340

23. adenylate kinase (dTTP)
   AMP + dTTP <=> ADP + dTDP  (cytosol)
   Genes: 1154955.3.1044_17.peg

24. Nucleoside-Diphosphate Kinase (ATP:dTDP), EC 2.7.4.6
   ATP + dTDP <=> ADP + dTTP  (cytosol)
   Genes: SAG0364_RS116055 or WP_000438312.1

25. ATP:dUMP Phosphotransferase, EC 3.2.1.18
   ATP + dUMP <=> ADP + dUDP  (cytosol)
   Genes: SAG0364_RS115550 or gmk

26. adenylate kinase (dUTP)
   AMP + dUTP <=> ADP + dUDP  (cytosol)
   Genes: 1154955.3.1044_17.peg

27. Nucleoside-Diphosphate Kinase (ATP:dUDP), EC 2.7.4.6
   ATP + dUDP <=> ADP + dUTP  (cytosol)
   Genes: SAG0364_RS116055 or WP_000438312.1

28. Deoxyuridine Phosphorylase, EC 2.4.2.1, 2.4.2.2, 2.4.2.3, 2.4.2.4
   Deoxyuridine + hydrogenphosphate <=> 2-Deoxy-D-ribose 1-phosphate + uracil  (cytosol)
   Genes: (SAG0364_RS117170 or SAG0364_RS117180) or (WP_000173383.1 or WP_000022110.1)

29. Nucleoside-Diphosphate Kinase (ATP:GDP), EC 2.7.4.6
   ATP + GDP <=> ADP + GTP  (cytosol)
   Genes: SAG0364_RS116055 or WP_000438312.1

30. Nucleoside-Diphosphate Kinase (ATP:DIDP), EC 2.7.4.6
   ATP + dIDP <=> ADP + dITP(4-)  (cytosol)
   Genes: WP_000438312.1

31. Nucleoside-Diphosphate Kinase (ATP:UDP), EC 2.7.4.6
   ATP + UDP <=> ADP + UTP  (cytosol)
   Genes: 1154955.3.873_16.peg

32. CTP Synthase (NH3), EC 6.3.4.2
   ATP + Ammonium + UTP => ADP + CTP + 2 proton + hydrogenphosphate  (cytosol)
   Genes: SAG0364_RS119695 or (SAG0364_RS119605 or WP_000514054.1)

33. UTPcytidine 5-phosphotransferase, EC 2.7.1.48
   Cytidine + UTP => CMP + proton + UDP  (cytosol)
   Genes: SAG0364_RS113810 or WP_001227819.1

34. ribonucleoside-triphosphate reductase (UTP), EC 1.17.4.2
   Reduced thioredoxin + UTP => dUTP + Water + Oxidized thioredoxin  (cytosol)
   Genes: SAG0364_RS118635

35. Uridine triphosphate:AMP phosphotransferase, EC 2.7.4.10
   AMP + UTP <=> ADP + UDP  (cytosol)
   Genes: 1154955.3.1044_17.peg

36. ATP:nucleoside-phosphate phosphotransferase
   ATP + Nucleoside phosphate <=> ADP + Nucleoside diphosphate  (cytosol)
   Genes: gmk or SAG0364_RS115550

37. 5-Nucleotidase (AMP), EC 3.1.3.5
   AMP + Water => Adenosine + hydrogenphosphate  (cytosol)
   Genes: SAG0364_RS114680

38. Adenosine Kinase, EC 2.7.1.20, 2.7.1.74
   Adenosine + ATP => ADP + AMP + proton  (cytosol)
   Genes: coaE or SAG0364_RS119865

39. Purine-Nucleoside Phosphorylase (Adenosine), EC 2.4.2.1
   Adenosine + hydrogenphosphate <=> Adenine + alpha-D-Ribose 1-phosphate  (cytosol)
   Genes: (SAG0364_RS117180 or SAG0364_RS117170) or (WP_000173383.1 or WP_000022110.1)

40. Purine-Nucleoside Phosphorylase (Xanthosine), EC 2.4.2.-, 2.4.2.1
   hydrogenphosphate + xanthosine <=> alpha-D-Ribose 1-phosphate + Xanthine  (cytosol)
   Genes: (SAG0364_RS117170 or SAG0364_RS117180) or (WP_000173383.1 or WP_000022110.1)

41. Ribonucleoside-Diphosphate Reductase (ADP), EC 1.17.4.1
   ADP + Reduced thioredoxin => dADP + Water + Oxidized thioredoxin  (cytosol)
   Genes: (SAG0364_RS113850 or SAG0364_RS120080) and (SAG0364_RS112840 or SAG0364_RS120085) and (SAG0364_RS120090 or SAG0364_RS113845)

42. adenylate kinase (dATP)
   AMP + dATP <=> ADP + dADP  (cytosol)
   Genes: 1154955.3.1044_17.peg

43. guanylate kinase (GMPdATP), EC 2.7.4.8
   dATP + GMP <=> dADP + GDP  (cytosol)
   Genes: SAG0364_RS115550 or gmk

44. Nucleoside-Diphosphate Kinase (ATP:dADP), EC 2.7.4.6
   ATP + dADP <=> ADP + dATP  (cytosol)
   Genes: SAG0364_RS116055 or WP_000438312.1

45. ATP:AMP Phosphotransferase Ec:2.7.4.11
   ATP + dAMP(2-) <=> ADP + dADP  (cytosol)
   Genes: WP_001050420.1 or SAG0364_RS115225

46. Ribonucleoside-Diphosphate Reductase (GDP), EC 1.17.4.1
   GDP + Reduced thioredoxin => dGDP + Water + Oxidized thioredoxin  (cytosol)
   Genes: (SAG0364_RS120080 or SAG0364_RS113850) and (SAG0364_RS112840 or SAG0364_RS120085) and (SAG0364_RS120090 or SAG0364_RS113845)

47. adenylate kinase (dGTP)
   AMP + dGTP <=> ADP + dGDP  (cytosol)
   Genes: 1154955.3.1044_17.peg

48. Deoxyguanylate Kinase (dGMP:ATP), EC 2.7.4.12, 2.7.4.13, 2.7.4.8
   ATP + dGMP <=> ADP + dGDP  (cytosol)
   Genes: (gmk or SAG0364_RS115550) or (gmk or SAG0364_RS115550)

49. Nucleoside-Diphosphate Kinase (ATP:dGDP), EC 2.7.4.6
   ATP + dGDP <=> ADP + dGTP  (cytosol)
   Genes: SAG0364_RS116055 or WP_000438312.1

50. Nucleoside triphosphate tripolyhydrolase, EC 3.1.5.1
   dGTP + Water => Deoxyguanosine + triphosphate(5-)  (cytosol)
   Genes: SAG0364_RS111440

51. ATP:Deoxyguanosine 5-Phosphotransferase, EC 2.7.1.113
   ATP + Deoxyguanosine => ADP + dGMP + proton  (cytosol)
   Genes: ((SAG0364_RS113160 or WP_000909526.1) and SAG0364_RS113160) or SAG0364_RS113160

52. 5-Nucleotidase (dGMP), EC 3.1.3.5, 3.1.3.89
   dGMP + Water => Deoxyguanosine + hydrogenphosphate  (cytosol)
   Genes: SAG0364_RS114680

53. adenylate kinase (Inorganic triphosphate), EC 2.7.4.3
   AMP + triphosphate(5-) <=> ADP + Diphosphate  (cytosol)
   Genes: WP_001050420.1 or SAG0364_RS115225

54. Ribonucleoside-Diphosphate Reductase (UDP), EC 1.17.4.1
   Reduced thioredoxin + UDP => dUDP + Water + Oxidized thioredoxin  (cytosol)
   Genes: (SAG0364_RS113845 or SAG0364_RS120090) and (SAG0364_RS112840 or SAG0364_RS120085) and (SAG0364_RS113850 or SAG0364_RS120080)

55. ribonucleoside-triphosphate reductase (ATP), EC 1.17.4.2
   ATP + Reduced thioredoxin => dATP + Water + Oxidized thioredoxin  (cytosol)
   Genes: SAG0364_RS118635

56. ribonucleoside-triphosphate reductase (GTP), EC 1.17.4.2
   GTP + Reduced thioredoxin => dGTP + Water + Oxidized thioredoxin  (cytosol)
   Genes: SAG0364_RS118635

57. Thymidine Kinase (ATP:Thymidine), EC 2.7.1.145, 2.7.1.21
   ATP + Thymidine => ADP + dTMP + proton  (cytosol)
   Genes: QOR44_RS05390 or SAG0364_RS116690

58. UMP Kinase, EC 2.7.4.14, 2.7.4.22, 2.7.4.4
   ATP + UMP <=> ADP + UDP  (cytosol)
   Genes: (WP_001050420.1 or SAG0364_RS115225) or (SAG0364_RS115550 or gmk)

59. Adenylosuccinate Synthase, EC 6.3.4.4
   L-aspartate + GTP + IMP => N6-(1,2-Dicarboxyethyl)-AMP + GDP + 2 proton + hydrogenphosphate  (cytosol)
   Genes: 1154955.3.1447.peg

60. ITPcytidine 5-phosphotransferase, EC 2.7.4.14
   Cytidine + ITP(3-) => CMP + proton + IDP(3-)  (cytosol)
   Genes: SAG0364_RS114365 or cmk

61. Nucleoside-Diphosphate Kinase (ATP:IDP), EC 2.7.4.6
   ATP + IDP(3-) <=> ADP + ITP(3-)  (cytosol)
   Genes: SAG0364_RS116055 or WP_000438312.1

62. Deoxyadenosine Deaminase, EC 3.5.4.4
   2-deoxyadenosine + Water + proton => Deoxyinosine + Ammonium  (cytosol)
   Genes: WP_000189639.1 or SAG0364_RS111315

63. Deoxyadenosine Kinase, EC 2.7.1.145, 2.7.1.74, 2.7.1.76
   ATP + 2-deoxyadenosine => ADP + dAMP(2-) + proton  (cytosol)
   Genes: (SAG0364_RS113160 or WP_000909526.1) and SAG0364_RS113160

64. 5-Nucleotidase (dAMP), EC 3.1.3.5, 3.1.3.89
   dAMP(2-) + Water => 2-deoxyadenosine + hydrogenphosphate  (cytosol)
   Genes: SAG0364_RS114680

65. Guanylate Kinase (GMP:ATP), EC 2.7.4.8
   ATP + GMP <=> ADP + GDP  (cytosol)
   Genes: (gmk or SAG0364_RS115550) or (SAG0364_RS115550 or gmk)

66. GMP Reductase, EC 1.7.1.7
   GMP + 2 proton + Nicotinamide adenine dinucleotide phosphate - reduced => IMP + Nicotinamide adenine dinucleotide phosphate + Ammonium  (cytosol)
   Genes: 1154955.3.736.peg

67. IMP Dehydrogenase, EC 1.1.1.205
   Water + IMP + Nicotinamide adenine dinucleotide => proton + Nicotinamide adenine dinucleotide - reduced + Xanthosine 5-phosphate  (cytosol)
   Genes: 1154955.3.834_19.peg

68. GMP Synthase, EC 6.3.5.2
   ATP + L-glutamine + Water + Xanthosine 5-phosphate => AMP + L-glutamate + GMP + 2 proton + Diphosphate  (cytosol)
   Genes: 1154955.3.261_17.peg

69. 5-Nucleotidase (GMP), EC 3.1.3.5
   GMP + Water => Guanosine + hydrogenphosphate  (cytosol)
   Genes: SAG0364_RS114680

70. 5-Nucleotidase (XMP), EC 3.1.3.5
   Water + Xanthosine 5-phosphate => hydrogenphosphate + xanthosine  (cytosol)
   Genes: SAG0364_RS114680

Subsystem: Nucleotide interconversion